Alanine, aspartate and glutamate metabolism in an organism or community that the file does not name
Subsystem of FNED7-bin-5 (celawson87/reverseEcology), a genome-scale metabolic model of an organism or community that the file does not name. It holds 9 reactions and 15 genes.
The model file names no subsystems; reactions are grouped by the subsystem or pathway that their identifiers have in BiGG, VMH, KEGG or MetaCyc, so a group may be only a fragment of its pathway.

1. L-Aspartic acid:oxygen oxidoreductase (deaminating) (rxn00262_c), EC 1.4.3.16, 1.4.3.2
   H2O + O2 + L-Aspartate -> NH3 + H2O2 + Oxaloacetate  (cytosol)
   Genes: FNED7-bin-5_CDS_888

2. L-Aspartate:2-oxoglutarate aminotransferase (rxn00260_c), EC 2.6.1.1
   2-Oxoglutarate + L-Aspartate <-> L-Glutamate + Oxaloacetate  (cytosol)
   Genes: FNED7-bin-5_CDS_2199 or FNED7-bin-5_CDS_2172

3. L glutamine D fructose 6 phosphate isomerase deaminating (rxn00555_c), EC 2.6.1.16
   L-Glutamine + D-fructose-6-phosphate <-> L-Glutamate + D-Glucosamine phosphate  (cytosol)
   Genes: FNED7-bin-5_CDS_1751

4. 4-Aminobutanoate:2-oxoglutarate aminotransferase (rxn01204_c), EC 2.6.1.19
   2-Oxoglutarate + GABA <-> L-Glutamate + 4-Oxobutanoate  (cytosol)
   Genes: FNED7-bin-5_CDS_2320

5. L-Glutamate:ammonia ligase (ADP-forming) (rxn00187_c), EC 6.3.1.2
   ATP + NH3 + L-Glutamate -> ADP + Phosphate + L-Glutamine + H+  (cytosol)
   Genes: FNED7-bin-5_CDS_2142

6. L-Glutamate:NADP+ oxidoreductase (transaminating) (rxn00085_c), EC 1.4.1.13
   NADP + 2 L-Glutamate <-> NADPH + 2-Oxoglutarate + L-Glutamine + H+  (cytosol)
   Genes: (FNED7-bin-5_CDS_1694 or FNED7-bin-5_CDS_2352 or FNED7-bin-5_CDS_2351) and (FNED7-bin-5_CDS_1693 or FNED7-bin-5_CDS_2350)

7. Carbon dioxide ammonia ligase ADP forming carbamate phosphorylating (rxn00113_c), EC 6.3.4.16, 6.3.4.16-
   H2O + 2 ATP + CO2 + NH3 <-> 2 ADP + Phosphate + 3 H+ + Carbamoylphosphate  (cytosol)
   Genes: FNED7-bin-5_CDS_1232

8. L-Alanine:NAD+ oxidoreductase (deaminating) (rxn00278_c), EC 1.4.1.1
   H2O + NAD + L-Alanine <-> NADH + NH3 + Pyruvate + H+  (cytosol)
   Genes: FNED7-bin-5_CDS_2138

9. L-Citrulline:L-aspartate ligase (AMP-forming) (rxn01434_c), EC 6.3.4.5
   ATP + L-Aspartate + Citrulline <-> PPi + AMP + 2 H+ + L-Argininosuccinate  (cytosol)
   Genes: FNED7-bin-5_CDS_2300 or FNED7-bin-5_CDS_1841

Genes: FNED7-bin-5_CDS_888, FNED7-bin-5_CDS_1751, FNED7-bin-5_CDS_2320, FNED7-bin-5_CDS_2142, FNED7-bin-5_CDS_1232, FNED7-bin-5_CDS_2138, FNED7-bin-5_CDS_2199, FNED7-bin-5_CDS_2172, FNED7-bin-5_CDS_2300, FNED7-bin-5_CDS_1841, FNED7-bin-5_CDS_1694, FNED7-bin-5_CDS_2352, FNED7-bin-5_CDS_2351, FNED7-bin-5_CDS_1693, FNED7-bin-5_CDS_2350